Biosynthesis of antibiotics in Yarrowia lipolytica (part 2 of 2)
Subsystem of v4.1.2 (Halion1/dFBA-Y.lipo), a genome-scale metabolic model of Yarrowia lipolytica. It holds 279 reactions and 200 genes.

reaction | equation | compartment | EC | gene rule | PMID
y000300: citrate synthase | acetyl-CoA + H2O + oxaloacetate => citrate + coenzyme A + H+ | mitochondrion | 2.3.3.1 | YALI0E00638g or YALI0E02684g | 9140965
y000302: citrate to cis-aconitate(3-) | citrate <=> cis-aconitate + H2O | mitochondrion | 4.2.1.3 | YALI0D09361g or YALI0E14949g | 21623372
y000280: cis-aconitate(3-) to isocitrate | cis-aconitate + H2O <=> isocitrate | mitochondrion | 4.2.1.3 | YALI0D09361g or YALI0E14949g | 21623372
y000658: isocitrate dehydrogenase (NAD+) | isocitrate + NAD => 2-oxoglutarate + carbon dioxide + NADH | mitochondrion | 1.1.1.41 | YALI0D06303g or (YALI0E05137g and YALI0D06303g) or YALI0E05137g | 1644826
y000832: oxoglutarate dehydrogenase (lipoamide) | 2-oxoglutarate + H+ + lipoamide => carbon dioxide + S(8)-succinyldihydrolipoamide | mitochondrion | 1.2.4.2, 1.8.1.4, 2.3.1.61 | YALI0E16929g and YALI0D20768g and YALI0E33517g | 10224250
y000831: oxoglutarate dehydrogenase (dihydrolipoamide S-succinyltransferase) | coenzyme A + S(8)-succinyldihydrolipoamide => dihydrolipoamide + succinyl-CoA | mitochondrion | 1.2.4.2, 1.8.1.4, 2.3.1.61 | YALI0E16929g and YALI0D20768g and YALI0E33517g | 2178788
y000505: glycine-cleavage complex (lipoamide) | dihydrolipoamide + NAD => H+ + lipoamide + NADH | mitochondrion | 1.2.4.2, 1.4.4.2, 1.8.1.4, 2.1.2.10, 2.3.1.61 | YALI0E00242g and YALI0F02849g and YALI0D20768g and YALI0A09856g | -
y000504: glycine-cleavage complex (lipoamide) | H+ + L-glycine + lipoamide => carbon dioxide + S(8)-aminomethyldihydrolipoamide | mitochondrion | 1.4.4.2, 1.8.1.4, 2.1.2.10 | YALI0E00242g and YALI0F02849g and YALI0D20768g and YALI0A09856g | -
y000509: glycine-cleavage system (lipoamide) | S(8)-aminomethyldihydrolipoamide + THF => 5,10-methylenetetrahydrofolate + ammonium + dihydrolipoamide | mitochondrion | 1.4.4.2, 1.8.1.4, 2.1.2.10 | YALI0E00242g and YALI0F02849g and YALI0D20768g and YALI0A09856g | -
y000503: glycine hydroxymethyltransferase | L-serine + THF <=> 5,10-methylenetetrahydrofolate + H2O + L-glycine | mitochondrion | 2.1.2.1 | YALI0D22484g or YALI0E16346g | 22672422, 8852837
y000501: glycine cleavage system | L-glycine + NAD + THF => 5,10-methylenetetrahydrofolate + ammonium + carbon dioxide + NADH | mitochondrion | 1.4.4.2, 1.8.1.4, 2.1.2.10 | YALI0E00242g and YALI0F02849g and YALI0D20768g and YALI0A09856g | -
y000506: glycine-cleavage complex (lipoylprotein) | H+ + L-glycine + lipoylprotein => carbon dioxide + S(8)-aminomethyldihydrolipoylprotein | mitochondrion | 1.4.4.2, 1.8.1.4, 2.1.2.10 | YALI0E00242g and YALI0F02849g and YALI0D20768g and YALI0A09856g | -
y000507: glycine-cleavage complex (lipoylprotein) | S(8)-aminomethyldihydrolipoylprotein + THF => 5,10-methylenetetrahydrofolate + ammonium + dihydrolipoylprotein | mitochondrion | 1.4.4.2, 1.8.1.4, 2.1.2.10 | YALI0E00242g and YALI0F02849g and YALI0D20768g and YALI0A09856g | -
y000508: glycine-cleavage complex (lipoylprotein) | dihydrolipoylprotein + NAD => H+ + lipoylprotein + NADH | mitochondrion | 1.4.4.2, 1.8.1.4, 2.1.2.10 | YALI0E00242g and YALI0F02849g and YALI0D20768g and YALI0A09856g | -
y001022: succinate-CoA ligase (ADP-forming) | ADP + phosphate + succinyl-CoA => ATP + coenzyme A + succinate | mitochondrion | 6.2.1.5 | YALI0D04741g and YALI0E24013g | 9874242
y001021: succinate dehydrogenase (ubiquinone-6) | succinate + ubiquinone-6 <=> fumarate + ubiquinol-6 | mitochondrion | 1.3.5.1 | YALI0A14784g and YALI0D11374g and YALI0E29667g and YALI0D23397g | 9929002
y000451: fumarase | fumarate + H2O <=> (S)-malate | mitochondrion | 4.2.1.2 | YALI0C06776g | 9627400
y000713: malate dehydrogenase | (S)-malate + NAD <=> H+ + NADH + oxaloacetate | mitochondrion | 1.1.1.37 | YALI0D16753g or YALI0E14190g | 9175438
y000028: 2-methylcitrate synthase | H2O + oxaloacetate + propionyl-CoA => 2-methylcitrate + coenzyme A + H+ | mitochondrion | 2.3.3.1 | YALI0E00638g or YALI0E02684g | 16332871
y001088: valine transaminase, mitochondiral | 2-oxoglutarate + L-valine <=> 3-methyl-2-oxobutanoate + L-glutamate | mitochondrion | 2.6.1.42 | YALI0D01265g | 9748245
y000818: ornithine transacetylase | L-glutamate + N(2)-acetyl-L-ornithine => N-acetyl-L-glutamate + ornithine | mitochondrion | 2.3.1.1, 2.3.1.35 | YALI0E13057g | -
y001838: homocitrate synthase | 2-oxoglutarate + acetyl-CoA + H2O => coenzyme A + H+ + homocitrate | mitochondrion | 2.3.3.14 | YALI0F31075g | -
y000027: 2-methylcitrate dehydratase | homocitrate <=> but-1-ene-1,2,4-tricarboxylic acid + H2O | mitochondrion | 4.2.1.36 | YALI0E02728g | 5908136
y000542: homoacontinate hydratase | but-1-ene-1,2,4-tricarboxylic acid + H2O <=> homoisocitrate | mitochondrion | 4.2.1.36 | YALI0E02728g | 2507177
y000545: homoisocitrate dehydrogenase | homoisocitrate + NAD => 2-oxoadipic acid + carbon dioxide + H+ + NADH | mitochondrion | 1.1.1.87 | YALI0D10593g | 10714900
y002131: isocitrate dehydrogenase | isocitrate + NADP(+) => 2-oxoglutarate + carbon dioxide + NADPH | mitochondrion | 1.1.1.42 | YALI0F04095g | 1989987, 8099357
y000178: aldehyde dehydrogenase (indole-3-acetaldehyde, NADP) | H2O + indol-3-ylacetaldehyde + NADP(+) => 2 H+ + indole-3-acetate + NADPH | mitochondrion | 1.2.1.5 | YALI0C03025g or YALI0D07942g or YALI0E00264g or YALI0F04444g | 9675847
y000032: 3',5'-bisphosphate nucleotidase | adenosine 3',5'-bismonophosphate + H2O => AMP + phosphate | cytoplasm | 3.1.3.7 | YALI0F27665g | 7809627
y000097: acetolactate synthase | H+ + 2 pyruvate => 2-acetyllactic acid + carbon dioxide | mitochondrion | 2.2.1.6 | YALI0C00253g or (YALI0C09636g and YALI0C00253g) | 8972574
y000096: acetohydroxy acid isomeroreductase | 2-acetyllactic acid + H+ + NADPH => (R)-2,3-dihydroxy-3-methylbutanoate + NADP(+) | mitochondrion | 1.1.1.86 | YALI0D03135g | 8972574
y000352: dihydroxy-acid dehydratase (2,3-dihydroxy-3-methylbutanoate) | (R)-2,3-dihydroxy-3-methylbutanoate => 3-methyl-2-oxobutanoate + H2O | mitochondrion | 4.2.1.9 | YALI0C23408g | 14576278
y000100: acetyl-CoA C-acyltransferase (palmitoyl-CoA) | 3-oxooctadecanoyl-CoA + coenzyme A => acetyl-CoA + palmitoyl-CoA | peroxisome | 2.3.1.16 | YALI0E18568g | -
y000301: citrate synthase, peroxisomal | acetyl-CoA + H2O + oxaloacetate => coenzyme A + H+ + citrate | peroxisome | 2.3.3.16 | YALI0E00638g or YALI0E02684g | 10587442
y000101: acetyl-CoA C-acyltransferase (tetracosanoyl-CoA) | 3-oxohexacosanoyl-CoA + coenzyme A => acetyl-CoA + tetracosanoyl-CoA | peroxisome | 2.3.1.16 | YALI0E18568g | -
y000102: acetyl-CoA C-acyltransferase (myristoyl-CoA) | 3-oxopalmitoyl-CoA + coenzyme A => acetyl-CoA + myristoyl-CoA | peroxisome | 2.3.1.16 | YALI0E18568g | -
y000105: acetyl-CoA C-acyltransferase (lauroyl-CoA) | 3-oxotetradecanoyl-CoA + coenzyme A => acetyl-CoA + lauroyl-CoA | peroxisome | 2.3.1.16 | YALI0E18568g | -
y000106: acetyl-CoA C-acyltransferase (octanoyl-CoA) | 3-oxodecanoyl-CoA + coenzyme A => acetyl-CoA + octanoyl-CoA | peroxisome | 2.3.1.16 | YALI0E18568g | -
y000107: acetyl-CoA C-acyltransferase (decanoyl-CoA) | 3-oxolauroyl-CoA + coenzyme A => acetyl-CoA + decanoyl-CoA | peroxisome | 2.3.1.16 | YALI0E18568g | -
y000114: acetyl-CoA synthetase nuclear | ATP + coenzyme A + acetate => acetyl-CoA + AMP + diphosphate | nucleus | 6.2.1.1 | YALI0F05962g | 16857587
y000543: homocitrate synthase | 2-oxoglutarate + acetyl-CoA + H2O => coenzyme A + H+ + homocitrate | nucleus | 2.3.3.14 | YALI0F31075g | -
y000143: adenosine monophosphate deaminase | AMP + H+ + H2O => ammonium + IMP | cytoplasm | 3.5.4.6 | YALI0E11495g | -
y000148: adenylate kinase | AMP + ATP => 2 ADP | cytoplasm | 2.7.4.3 | YALI0B00704g | -
y000149: adenylate kinase | AMP + ATP => 2 ADP | mitochondrion | 2.7.4.10 | YALI0F26521g | -
y000150: adenylate kinase (GTP) | AMP + GTP <=> ADP + GDP | mitochondrion | 2.7.4.10 | YALI0F26521g | -
y000152: adenylosuccinate lyase | adenylo-succinate <=> AMP + fumarate | cytoplasm | 4.3.2.2 | YALI0B17402g | -
y000207: argininosuccinate lyase | (N(omega)-L-arginino)succinic acid <=> fumarate + L-arginine | cytoplasm | 4.3.2.1 | YALI0D26367g | -
y000452: fumarase, cytoplasmic | fumarate + H2O <=> (S)-malate | cytoplasm | 4.2.1.2 | YALI0C06776g | 11585823, 20231875
y000206: arginase | H2O + L-arginine => ornithine + urea | cytoplasm | 3.5.3.1 | YALI0E07535g | -
y000816: ornithine carbamoyltransferase | carbamoyl phosphate + ornithine => H+ + L-citrulline + phosphate | cytoplasm | 2.1.3.3 | YALI0D14894g | -
y000208: argininosuccinate synthase | ATP + L-aspartate + L-citrulline <=> (N(omega)-L-arginino)succinic acid + AMP + diphosphate + H+ | cytoplasm | 6.3.4.5 | - | 35347
y000817: ornithine decarboxylase | H+ + ornithine => carbon dioxide + putrescine | cytoplasm | 4.1.1.17 | YALI0B11330g | -
y000165: mitochondrial alcohol dehydrogenase | acetaldehyde + H+ + NADH => ethanol + NAD | mitochondrion | 1.1.1.1 | YALI0A15147g or YALI0A16379g or YALI0D25630g or YALI0E07766g or YALI0E17787g | 12499363
y000167: aldehyde dehydrogenase (2-methylbutanol, NAD) | 2-methylbutanal + H+ + NADH => 2-methylbutanol + NAD | mitochondrion | 1.1.1.1 | YALI0A15147g or YALI0A16379g or YALI0D25630g or YALI0E07766g or YALI0E17787g | 12499363
y000169: aldehyde dehydrogenase (2-phenylethanol, NAD) | H+ + NADH + phenylacetaldehyde => 2-phenylethanol + NAD | cytoplasm | 1.1.1.-, 1.1.1.1, 1.1.1.284 | YALI0A15147g or YALI0A16379g or YALI0D25630g or YALI0E07766g or YALI0E17787g or YALI0F09603g | 12702265
y000170: aldehyde dehydrogenase (2-phenylethanol, NAD) | H+ + NADH + phenylacetaldehyde => 2-phenylethanol + NAD | mitochondrion | 1.1.1.1 | YALI0A15147g or YALI0A16379g or YALI0D25630g or YALI0E07766g or YALI0E17787g | 12499363
y000174: aldehyde dehydrogenase (acetylaldehyde, NAD) | acetaldehyde + H2O + NAD => acetate + 2 H+ + NADH | mitochondrion | 1.2.1.5 | YALI0C03025g or YALI0D07942g or YALI0E00264g or YALI0F04444g | 15256563
y000176: aldehyde dehydrogenase (indole-3-acetaldehyde, NAD) | H2O + indol-3-ylacetaldehyde + NAD => 2 H+ + indole-3-acetate + NADH | mitochondrion | 1.2.1.5 | YALI0C03025g or YALI0D07942g or YALI0E00264g or YALI0F04444g | -
y000180: aldehyde dehydrogenase (isoamyl alcohol, NAD) | 3-methylbutanal + H+ + NADH => isoamylol + NAD | mitochondrion | 1.1.1.1 | YALI0A15147g or YALI0A16379g or YALI0D25630g or YALI0E07766g or YALI0E17787g | 12499363
y000183: aldehyde dehydrogenase (isobutyl alcohol, NAD) | H+ + isobutyraldehyde + NADH => isobutanol + NAD | mitochondrion | 1.1.1.1 | YALI0A15147g or YALI0A16379g or YALI0D25630g or YALI0E07766g or YALI0E17787g | 12499363
y000187: aldehyde dehydrogenase (tryptophol, NAD) | H+ + indol-3-ylacetaldehyde + NADH => NAD + tryptophol | mitochondrion | 1.1.1.1 | YALI0A15147g or YALI0A16379g or YALI0D25630g or YALI0E07766g or YALI0E17787g | 12499363
y000201: Aminobutyraldehyde dehydrogenase | 4-aminobutanal + H2O + NAD => gamma-aminobutyrate + 2 H+ + NADH | mitochondrion | 1.2.1.5 | YALI0C03025g or YALI0D07942g or YALI0E00264g or YALI0F04444g | -
y000215: aspartate kinase | ATP + L-aspartate => 4-phospho-L-aspartate + ADP | cytoplasm | 2.7.2.4 | YALI0D11704g | 9315655
y000219: aspartate-semialdehyde dehydrogenase | 4-phospho-L-aspartate + H+ + NADPH => L-aspartate 4-semialdehyde + NADP(+) + phosphate | cytoplasm | 1.2.1.11 | YALI0D13596g | 2570346
y000546: homoserine dehydrogenase (NADH) | H+ + L-aspartate 4-semialdehyde + NADH => L-homoserine + NAD | cytoplasm | 1.1.1.3 | YALI0D01089g | 8500624, 11341914
y000547: homoserine dehydrogenase (NADP) | H+ + L-aspartate 4-semialdehyde + NADPH => L-homoserine + NADP(+) | cytoplasm | 1.1.1.3 | YALI0D01089g | 8500624
y000244: C-s24 sterol reductase | ergosta-5,7,22,24(28)-tetraen-3beta-ol + H+ + NADPH => ergosterol + NADP(+) | endoplasmic reticulum | 1.3.1.71 | YALI0D19206g | -
y000249: CAAX farnesyltransferase | 4-hydroxybenzoate + nonaprenyl diphosphate <=> diphosphate + 2 H+ + nonaprenyl 4-hydroxybenzoate | cytoplasm | 2.5.1.58 | YALI0D14762g and YALI0B16126g | 1763050
y000255: catalase | 2 hydrogen peroxide => 2 H2O + oxygen | cytoplasm | 1.11.1.6 | YALI0E34265g or YALI0E34749g or YALI0F30987g | 3536508
y000256: catalase | 2 hydrogen peroxide => 2 H2O + oxygen | peroxisome | 1.11.1.6 | YALI0E34265g or YALI0E34749g or YALI0F30987g | 9931255
y000303: citrate to cis-aconitate(3-), cytoplasmic | citrate <=> cis-aconitate + H2O | cytoplasm | 4.2.1.3 | YALI0D09361g or YALI0E14949g | 15975908
y002305: cis-aconitate(3-) to isocitrate | cis-aconitate + H2O <=> isocitrate | cytoplasm | 4.2.1.3 | YALI0D09361g or YALI0E14949g | 15975908
y000312: cysteine synthase | hydrogen sulfide + O-acetyl-L-serine => acetate + H+ + L-cysteine | cytoplasm | 2.5.1.47, 2.5.1.49 | YALI0D25168g | 21623372, 7765825
y000443: formaldehyde dehydrogenase | formaldehyde + glutathione + NAD => H+ + NADH + S-formylglutathione | cytoplasm | 1.1.1.-, 1.1.1.1, 1.1.1.284 | YALI0F09603g | -
y000533: hexokinase (D-fructose:ATP) | ATP + D-fructose => ADP + D-fructose 6-phosphate + H+ | cytoplasm | 2.7.1.1 | YALI0B22308g | -
y000534: hexokinase (D-glucose:ATP) | ATP + D-glucose => ADP + D-glucose 6-phosphate + H+ | cytoplasm | 2.7.1.1, 2.7.1.2 | YALI0B22308g or YALI0E15488g | 6394965
y000758: myo-inositol-1-phosphate synthase | D-glucose 6-phosphate => 1D-myo-inositol 1-phosphate | cytoplasm | 5.5.1.4 | YALI0B04312g | -
y000888: phosphoglucomutase | D-glucose 6-phosphate <=> D-glucose 1-phosphate | cytoplasm | 5.4.2.2 | YALI0E02090g | 18042468, 8119301
y001084: UTP-glucose-1-phosphate uridylyltransferase | D-glucose 1-phosphate + H+ + UTP <=> diphosphate + UDP-D-glucose | cytoplasm | 2.7.7.9 | YALI0A02310g | 7588797
y001070: UDPglucose 4-epimerase | UDP-D-glucose <=> UDP-D-galactose | cytoplasm | 5.1.3.2, 5.1.3.3 | YALI0E26829g | -
y000535: hexokinase (D-mannose:ATP) | ATP + D-mannose => ADP + D-mannose 6-phosphate + H+ | cytoplasm | 2.7.1.1 | YALI0B22308g | -
y000902: phosphomannomutase | D-mannose 1-phosphate <=> D-mannose 6-phosphate | cytoplasm | 5.4.2.8 | YALI0D13112g | -
y000661: isocitrate dehydrogenase (NADP+), peroxisomal | isocitrate + NADP(+) => 2-oxoglutarate + carbon dioxide + NADPH | peroxisome | 1.1.1.42 | YALI0F04095g | 9175438
y000218: aspartate transaminase | 2-oxoglutarate + L-aspartate <=> L-glutamate + oxaloacetate | peroxisome | 2.6.1.1 | YALI0B02178g or YALI0F29337g | 9288922
y001065: tyrosine transaminase | 3-(4-hydroxyphenyl)pyruvate + L-glutamate => 2-oxoglutarate + L-tyrosine | peroxisome | 2.6.1.1 | YALI0B02178g or YALI0F29337g | -
y000683: L-erythro-4-hydroxyglutamate:2-oxoglutarate aminotransferase | 2-oxoglutarate + erythro-4-hydroxy-L-glutamic acid => 4-hydroxy-2-oxoglutarate + L-glutamate | peroxisome | 2.6.1.1 | YALI0B02178g or YALI0F29337g | -
y000715: malate dehydrogenase, peroxisomal | (S)-malate + NAD <=> H+ + NADH + oxaloacetate | peroxisome | 1.1.1.37 | YALI0D16753g or YALI0E14190g | 9175438
y000668: itaconate-CoA ligase (ADP-forming) | ATP + coenzyme A + itaconate <=> ADP + itaconyl-CoA + phosphate | mitochondrion | 6.2.1.5 | YALI0D04741g and YALI0E24013g | 9874242
y000675: L-allo-threonine aldolase | L-allothreonine => acetaldehyde + L-glycine | cytoplasm | 4.1.2.48 | YALI0A21417g | 9151955
y000687: L-hydroxyproline reductase (NADP) | 1-pyrroline-3-hydroxy-5-carboxylic acid + 2 H+ + NADPH => L-proline + NADP(+) | cytoplasm | 1.5.1.2 | YALI0B14399g | -
y000692: L-threonine deaminase | L-threonine => 2-oxobutanoate + ammonium | cytoplasm | 4.3.1.17, 4.3.1.19 | YALI0E10307g | 1628804
y000693: L-threonine deaminase | L-threonine => 2-oxobutanoate + ammonium | mitochondrion | 4.3.1.19 | YALI0D02497g | 3289762
y000016: 2-aceto-2-hydroxybutanoate synthase | 2-oxobutanoate + H+ + pyruvate => (S)-2-acetyl-2-hydroxybutanoate + carbon dioxide | mitochondrion | 2.2.1.6 | YALI0C00253g or (YALI0C09636g and YALI0C00253g) | 8972574
y000669: ketol-acid reductoisomerase (2-aceto-2-hydroxybutanoate) | (S)-2-acetyl-2-hydroxybutanoate + H+ + NADPH => (2R,3R)-2,3-dihydroxy-3-methylpentanoate + NADP(+) | mitochondrion | 1.1.1.86 | YALI0D03135g | 3027658
y000353: dihydroxy-acid dehydratase (2,3-dihydroxy-3-methylpentanoate) | (2R,3R)-2,3-dihydroxy-3-methylpentanoate => (S)-3-methyl-2-oxopentanoate + H2O | mitochondrion | 4.2.1.9 | YALI0C23408g | 14576278
y000698: lanosterol synthase | (S)-2,3-epoxysqualene => lanosterol | cytoplasm | 5.4.99.7 | YALI0F04378g | -
y000317: cytochrome P450 lanosterol 14-alpha-demethylase (NADP) | 2 H+ + lanosterol + 3 NADPH + 3 oxygen => 4,4-dimethyl-5alpha-cholesta-8,14,24-trien-3beta-ol + formate + 4 H2O + 3 NADP(+) | cytoplasm | 1.14.13.70, 1.6.2.4 | YALI0B05126g and YALI0D04422g | 10622712
y000231: C-14 sterol reductase | 4,4-dimethyl-5alpha-cholesta-8,14,24-trien-3beta-ol + H+ + NADPH => 14-demethyllanosterol + NADP(+) | cytoplasm | 1.3.1.70 | YALI0B23298g | -
y000241: C-4 sterol methyl oxidase (4,4-dimethylzymosterol) | 14-demethyllanosterol + 3 H+ + 3 NADPH + 3 oxygen => 4beta-methylzymosterol-4alpha-carboxylic acid + 4 H2O + 3 NADP(+) | cytoplasm | 1.14.13.72 | YALI0F11297g | -
y000235: C-3 sterol dehydrogenase (4-methylzymosterol) | 4beta-methylzymosterol-4alpha-carboxylic acid + NAD => 3-dehydro-4-methylzymosterol + carbon dioxide + H+ + NADH | cytoplasm | 1.1.1.170 | YALI0C22165g | -
y000236: C-3 sterol keto reductase (4-methylzymosterol) | 3-dehydro-4-methylzymosterol + H+ + NADPH => 4alpha-methylzymosterol + NADP(+) | cytoplasm | 1.1.1.270 | YALI0B17644g | -
y000238: C-4 methyl sterol oxidase | 4alpha-methylzymosterol + H+ + NADPH + oxygen => H2O + NADP(+) + zymosterol intermediate 1a | cytoplasm | 1.14.13.72 | YALI0F11297g | -
y000239: C-4 methyl sterol oxidase | H+ + NADPH + oxygen + zymosterol intermediate 1a => 2 H2O + NADP(+) + zymosterol intermediate 1b | cytoplasm | 1.14.13.72 | YALI0F11297g | -
y000240: C-4 methyl sterol oxidase | H+ + NADPH + oxygen + zymosterol intermediate 1b => H2O + NADP(+) + zymosterol intermediate 1c | cytoplasm | 1.14.13.72 | YALI0F11297g | 22194828
y000721: malonyl-CoA-ACP transacylase | ACP1 + malonyl-CoA <=> carboxyacetyl-ACP + coenzyme A | mitochondrion | 2.3.1.39 | (YALI0F30679g and YALI0A19096g and YALI0C19624g and YALI0D14850g) or (YALI0D24629g and YALI0F29975g and YALI0E18590g) | 15387819
y000796: nucleoside diphosphate kinase | ATP + dADP => ADP + dATP | cytoplasm | 2.7.4.6 | YALI0F09229g | -
y000797: nucleoside diphosphate kinase | ATP + dCDP => ADP + dCTP | cytoplasm | 2.7.4.6 | YALI0F09229g | -
y000798: nucleoside diphosphate kinase | ATP + dGDP => ADP + dGTP | cytoplasm | 2.7.4.6 | YALI0F09229g | -
y000799: nucleoside diphosphate kinase | ATP + dTDP => ADP + dTTP | cytoplasm | 2.7.4.6 | YALI0F09229g | -
y000800: nucleoside diphosphate kinase | ATP + GDP => ADP + GTP | cytoplasm | 2.7.4.6 | YALI0F09229g | -
y000801: nucleoside diphosphate kinase | ATP + IDP => ADP + ITP | cytoplasm | 2.7.4.6 | YALI0F09229g | -
y000802: nucleoside diphosphate kinase | ATP + dIDP <=> ADP + dITP | cytoplasm | 2.7.4.6 | YALI0F09229g | -
y000803: nucleoside diphosphate kinase | ATP + dUDP <=> ADP + dUTP | cytoplasm | 2.7.4.6 | YALI0F09229g | -
y000811: nucleoside-diphosphate kinase (ATP:UDP) | ATP + UDP => ADP + UTP | cytoplasm | 2.7.4.6 | YALI0F09229g | -
y001069: UDP-N-acetylglucosamine diphosphorylase | H+ + N-acetyl-alpha-D-glucosamine 1-phosphate + UTP <=> diphosphate + UDP-N-acetyl-alpha-D-glucosamine | cytoplasm | 2.7.7.23 | YALI0E03146g | 16408321
y000882: phosphoacetylglucosamine mutase | N-acetyl-D-glucosamine 6-phosphate <=> N-acetyl-alpha-D-glucosamine 1-phosphate | cytoplasm | 5.4.2.3 | YALI0E29579g | 8174553
y000908: phosphoribosyl amino imidazolesuccinocarbozamide synthetase | ATP + L-aspartate + phosphoribosyl-carboxy-aminoimidazole => 5'-phosphoribosyl-4-(N-succinocarboxamide)-5-aminoimidazole + ADP + H+ + phosphate | cytoplasm | 6.3.2.6 | YALI0E33033g | -
y000151: adenylosuccinate lyase (AICAR) | 5'-phosphoribosyl-4-(N-succinocarboxamide)-5-aminoimidazole => AICAR + fumarate | cytoplasm | 4.3.2.2 | YALI0B17402g | -
y000940: proline oxidase (NAD) | FAD + L-proline => 1-pyrroline-5-carboxylate + FADH2 | mitochondrion | 1.5.5.2 | YALI0B09625g | -
y000957: pyrroline-5-carboxylate reductase | 1-pyrroline-5-carboxylate + 2 H+ + NADPH => L-proline + NADP(+) | cytoplasm | 1.5.1.2 | YALI0B14399g | -
y000961: pyruvate dehydrogenase | coenzyme A + NAD + pyruvate => acetyl-CoA + carbon dioxide + NADH | mitochondrion | 1.2.4.1, 1.8.1.4, 2.3.1.12 | YALI0E27005g and YALI0F20702g and YALI0D20768g and YALI0B09845g and YALI0D23683g | 8433986
y001010: squalene epoxidase (NAD) | H+ + NADH + oxygen + squalene => (S)-2,3-epoxysqualene + H2O + NAD | endoplasmic reticulum | 1.14.14.17 | YALI0E15730g | 10622712
y001011: squalene epoxidase (NADP) | H+ + NADPH + oxygen + squalene => (S)-2,3-epoxysqualene + H2O + NADP(+) | endoplasmic reticulum | 1.14.14.17 | YALI0E15730g | 10622712
y001025: sulfate adenylyltransferase | ATP + H+ + sulphate => 5'-adenylyl sulfate + diphosphate | cytoplasm | 2.7.7.4 | YALI0B08184g | 197388
y001030: tetrahydrofolate aminomethyltransferase | 5,10-methenyl-THF + H2O => 5-formyltetrahydrofolic acid + H+ | mitochondrion | 1.4.4.2, 1.8.1.4, 2.1.2.10 | YALI0E00242g and YALI0F02849g and YALI0D20768g and YALI0A09856g | -
y001040: threonine aldolase | L-threonine => acetaldehyde + L-glycine | cytoplasm | 4.1.2.48 | YALI0A21417g | 9151955
y002145: 3-oxoacyl-ACP reductase (3-hydroxybutanoyl-ACP) | H+ + NADPH + acetoacetyl-ACP => NADP(+) + 3-hydroxybutanoyl-ACP | mitochondrion | 1.1.1.100 | YALI0C19965g or YALI0D05929g or YALI0F29975g | 9388293
y002146: 3-oxoacyl-ACP reductase (3-hydroxyhexanoyl-ACP) | H+ + NADPH + 3-oxo-hexanoyl-ACP => NADP(+) + 3-hydroxyhexanoyl-ACP | mitochondrion | 1.1.1.100 | YALI0C19965g or YALI0D05929g or YALI0F29975g | 9388293
y002147: 3-oxoacyl-ACP reductase (3-hydroxyoctanoyl-ACP) | H+ + NADPH + 3-oxo-octanoyl-ACP => NADP(+) + 3-hydroxyoctanoyl-ACP | mitochondrion | 1.1.1.100 | YALI0C19965g or YALI0D05929g or YALI0F29975g | 9388293
y002283: acetyl-CoA C-acyltransferase (acetyl-CoA) | coenzyme A + acetoacetyl-CoA => 2 acetyl-CoA | peroxisome | 2.3.1.16 | YALI0E18568g | 12697341
y002284: acetyl-CoA C-acyltransferase (butanoyl-CoA) | coenzyme A + 3-oxohexanoyl-CoA => acetyl-CoA + butanoyl-CoA | peroxisome | 2.3.1.16 | YALI0E18568g | 12697341
y002285: acetyl-CoA C-acyltransferase (hexanoyl-CoA) | coenzyme A + 3-oxooctanoyl-CoA => acetyl-CoA + hexanoyl-CoA | peroxisome | 2.3.1.16 | YALI0E18568g | 12697341
y002286: acetyl-CoA C-acyltransferase (stearoyl-CoA) | coenzyme A + 3-oxoicosanoyl-CoA => acetyl-CoA + stearoyl-CoA | peroxisome | 2.3.1.16 | YALI0E18568g | 12697341
y002287: acetyl-CoA C-acyltransferase (icosanoyl-CoA) | coenzyme A + 3-oxodocosanoyl-CoA => acetyl-CoA + icosanoyl-CoA | peroxisome | 2.3.1.16 | YALI0E18568g | 12697341
y002288: acetyl-CoA C-acyltransferase (docosanoyl-CoA) | coenzyme A + 3-oxotetracosanoyl-CoA => acetyl-CoA + docosanoyl-CoA | peroxisome | 2.3.1.16 | YALI0E18568g | 12697341
y002289: acetyl-CoA C-acyltransferase (cis-tetradec-7-enoyl-CoA) | coenzyme A + 3-oxo-cis-hexadec-9-enoyl-CoA => acetyl-CoA + cis-tetradec-7-enoyl-CoA | peroxisome | 2.3.1.16 | YALI0E18568g | 12697341
y002290: acetyl-CoA C-acyltransferase (cis-dodec-5-enoyl-CoA) | coenzyme A + 3-oxo-cis-tetradec-7-enoyl-CoA => acetyl-CoA + cis-dodec-5-enoyl-CoA | peroxisome | 2.3.1.16 | YALI0E18568g | 12697341
y002291: acetyl-CoA C-acyltransferase (cis-dec-3-enoyl-CoA) | coenzyme A + 3-oxo-cis-dodec-5-enoyl-CoA => acetyl-CoA + cis-dec-3-enoyl-CoA | peroxisome | 2.3.1.16 | YALI0E18568g | 12697341
y002292: acetyl-CoA C-acyltransferase (cis-hexadec-7-enoyl-CoA) | coenzyme A + 3-oxo-cis-octadec-9-enoyl-CoA => acetyl-CoA + cis-hexadec-7-enoyl-CoA | peroxisome | 2.3.1.16 | YALI0E18568g | 12697341
y002293: acetyl-CoA C-acyltransferase (cis-tetradec-5-enoyl-CoA) | coenzyme A + 3-oxo-cis-hexadec-7-enoyl-CoA => acetyl-CoA + cis-tetradec-5-enoyl-CoA | peroxisome | 2.3.1.16 | YALI0E18568g | 12697341
y002294: acetyl-CoA C-acyltransferase (cis-dodec-3-enoyl-CoA) | coenzyme A + 3-oxo-cis-tetradec-5-enoyl-CoA => acetyl-CoA + cis-dodec-3-enoyl-CoA | peroxisome | 2.3.1.16 | YALI0E18568g | 12697341